Pathway: Biosynthesis of unsaturated fatty acids - Serratia sp. FS14
KEGG pathway serf01040
Organism: Serratia sp. FS14 (Prokaryotes > Bacteria > Enterobacteria > Serratia)
Genes are placed on KEGG's reference pathway by orthology. The organism may not use every step.
Class: Metabolism > Lipid metabolism

Reactions
- Palmitoyl-CoA => Hexadecanoic acid. Palmitoyl-CoA + H2O <=> CoA + Hexadecanoic acid (R01274, EC 3.1.2.2, 3.1.2.20, 3.1.2.-). Catalysed by acyl-CoA thioesterase I: L085_22915; acyl-CoA thioesterase II: L085_23280; acyl-CoA thioesterase: L085_15355.
